Pyrimidine metabolism in Prevotella sp. CAG:1058 (metagenomic species pangenome msp_0774)
Subsystem of Gut microbiome atlas model msp_0774, a genome-scale metabolic model of Prevotella sp. CAG:1058 (metagenomic species pangenome msp_0774). It holds 47 reactions.
The model file names no subsystems; reactions are grouped by the subsystem or pathway that their identifiers have in BiGG, VMH, KEGG or MetaCyc, so a group may be only a fragment of its pathway.

reaction | equation | compartment | EC | gene rule | PMID
rxn00107 | ATP + 2'-Deoxy-5-hydroxymethylcytidine-5'-diphosphate <=> ADP + 2'-Deoxy-5-hydroxymethylcytidine-5'-triphosphate | cytosol | 2.7.4.6 | - | -
ATP:nucleoside-diphosphate phosphatransferase | ATP + UDP <=> ADP + UTP | cytosol | 2.7.4.6 | - | -
UTP:cytidine 5'-phosphotransferase | UTP + Cytidine => UDP + CMP | cytosol | 2.7.1.48 | - | -
UTP:ammonia ligase(ADP-forming) | ATP + NH3 + UTP <=> ADP + Phosphate + CTP + 2 H+ | cytosol | 6.3.4.2 | - | -
CTP pyrophosphohydrolase | H2O + CTP => PPi + CMP | cytosol | 3.6.1.8 | - | -
ATP:nucleoside-diphosphate phosphatransferase | ATP + CDP <=> ADP + CTP | cytosol | 2.7.4.6 | - | -
UTP:ammonia ligase(ADP-forming) | H2O + ATP + L-Glutamine + UTP => ADP + Phosphate + L-Glutamate + CTP + 2 H+ | cytosol | 6.3.4.2 | - | -
Uridine triphosphate pyrophosphohydrolase | H2O + UTP => PPi + UMP | cytosol | 3.6.1.8, 3.6.1.19 | - | -
ATP:nucleoside-phosphate phosphotransferase | ATP + UMP <=> ADP + UDP | cytosol | 2.7.4.4, 2.7.4.14, 2.7.4.22, 2.7.4.- | - | -
Uridine 5'-monophosphate phosphohydrolase | H2O + UMP => Phosphate + H+ + Uridine | cytosol | 3.1.3.5, 3.1.3.5 | - | -
ATP:uridine 5'-phosphotransferase | ATP + Uridine => ADP + UMP | cytosol | 2.7.1.48 | - | -
Orotidine-5'-phosphate carboxy-lyase | H+ + Orotidylic acid <=> CO2 + UMP | cytosol | 4.1.1.23 | - | -
UTP:uridine 5'-phosphotransferase | UTP + Uridine => UDP + UMP | cytosol | 2.7.1.48 | - | -
GTP:uridine 5'-phosphotransferase | GTP + Uridine => GDP + UMP | cytosol | 2.7.1.48 | - | -
ITP:uridine 5'-phosphotransferase | ITP + Uridine => IDP + UMP | cytosol | 2.7.1.48 | - | -
Uridine:orthophosphate ribosyltransferase | Phosphate + H+ + Uridine <=> Uracil + Ribose 1-phosphate | cytosol | 2.4.2.2, 2.4.2.3 | - | -
UMP:pyrophosphate phosphoribosyltransferase | Uracil + PRPP => PPi + UMP | cytosol | 2.4.2.9 | - | -
deoxyuridine:orthophosphate 2-deoxy-D-ribosyltransferase | Phosphate + H+ + Deoxyuridine <=> Uracil + deoxyribose-1-phosphate | cytosol | 2.4.2.1, 2.4.2.4, 2.4.2.23, 2.4.2.2 | - | -
dGTP:uridine 5'-phosphotransferase | dGTP + Uridine => UMP + dGDP | cytosol | 2.7.1.48 | - | -
dUTP:uridine 5'-phosphotransferase | Uridine + dUTP => UMP + dUDP | cytosol | 2.7.1.48 | - | -
ATP:nucleoside-diphosphate phosphatransferase | ATP + dUDP <=> ADP + dUTP | cytosol | 2.7.4.6 | - | -
dUTP nucleotidohydrolase | H2O + dUTP => PPi + dUMP | cytosol | 3.6.1.19, 3.6.1.23 | - | -
5'-nucleotidase (dUMP) | H2O + dUMP => Phosphate + H+ + Deoxyuridine | cytosol | 3.1.3.5, 3.1.3.5 | - | -
ATP:deoxyuridine 5'-phosphotransferase | ATP + Deoxyuridine => ADP + dUMP | cytosol | 2.7.1.21 | - | -
dUTP:cytidine 5'-phosphotransferase | dUTP + Cytidine => CMP + dUDP | cytosol | 2.7.1.48 | - | -
UDPglucose pyrophosphohydrolase | H2O + UDP-glucose => Glucose-1-phosphate + UMP | cytosol | 3.6.1.8, 3.6.1.9, 3.6.1.45 | - | -
Cytidine-5'-monophosphate phosphoribo(deoxyribo)hydrolase | H2O + CMP <=> ribose-5-phosphate + Cytosine | cytosol | 3.2.2.10 | - | -
Cytidine-5'-monophosphate phosphohydrolase | H2O + CMP => Phosphate + H+ + Cytidine | cytosol | 3.1.3.5, 3.1.3.5 | - | -
ATP:cytidine 5'-phosphotransferase | ATP + Cytidine => ADP + CMP | cytosol | 2.7.1.48 | - | -
GTP:cytidine 5'-phosphotransferase | GTP + Cytidine => GDP + CMP | cytosol | 2.7.1.48 | - | -
ITP:cytidine 5'-phosphotransferase | ITP + Cytidine => CMP + IDP | cytosol | 2.7.1.48 | - | -
Cytidine aminohydrolase | H2O + H+ + Cytidine => NH3 + Uridine | cytosol | 3.5.4.5 | - | -
dGTP:cytidine 5'-phosphotransferase | dGTP + Cytidine => CMP + dGDP | cytosol | 2.7.1.48 | - | -
ATP:CMP phosphotransferase | ATP + CMP <=> ADP + CDP | cytosol | 2.7.4.14 | - | -
Carbon-dioxide:L-glutamine amido-ligase (ADP-forming, | H2O + 2 ATP + L-Glutamine + H2CO3 => 2 ADP + Phosphate + L-Glutamate + H+ + Carbamoylphosphate | cytosol | 6.3.5.5 | - | -
Carbamoyl-phosphate:L-aspartate carbamoyltransferase | L-Aspartate + Carbamoylphosphate => Phosphate + 2 H+ + N-Carbamoyl-L-aspartate | cytosol | 2.1.3.2 | - | -
(S)-Dihydroorotate amidohydrolase | H2O + S-Dihydroorotate <=> H+ + N-Carbamoyl-L-aspartate | cytosol | 3.5.2.3 | - | -
(S)-Dihydroorotate:(acceptor) oxidoreductase | NADH + H+ + Orotate => NAD + S-Dihydroorotate | cytosol | 1.3.1.14, 1.3.99.11, 1.3.3.2 | - | -
Orotidine-5'-phosphate:pyrophosphate phosphoribosyltransferase | PRPP + Orotate => PPi + Orotidylic acid | cytosol | 2.4.2.10 | - | -
ATP:dTMP phosphotransferase | ATP + dTMP <=> ADP + dTDP | cytosol | 2.7.4.12, 2.7.4.9 | - | -
Deoxycytidine aminohydrolase | H2O + H+ + Deoxycytidine => NH3 + Deoxyuridine | cytosol | 3.5.4.14, 3.5.4.5 | - | -
2',3'-Cyclic UMP 3'-nucleotidohydrolase | H2O + 2',3'-Cyclic UMP => 3'-UMP | cytosol | 3.1.4.16 | - | -
Uridine 3'-monophosphate phosphohydrolase | H2O + 3'-UMP => Phosphate + H+ + Uridine | cytosol | 3.1.3.6 | - | -
2',3'-Cyclic CMP 3'-nucleotidohydrolase | H2O + 2',3'-Cyclic CMP => 3'-CMP | cytosol | 3.1.4.16 | - | -
Cytidine 3'-phosphate phosphohydrolase | H2O + 3'-CMP => Phosphate + H+ + Cytidine | cytosol | 3.1.3.6 | - | -
TRDR | NADP + trdrd => NADPH + H+ + trdox | cytosol | 1.6.4.5, 1.8.1.9 | - | -
2'-Deoxyuridine 5'-diphosphate:oxidized-thioredoxin | UDP + trdrd => H2O + dUDP + trdox | cytosol | 1.17.4.1 | - | -